Anaplerotic Reactions in an organism or community that the file does not name
Subsystem of E. coli iJR904 (bioasp/meneco-pp), a genome-scale metabolic model of an organism or community that the file does not name. It holds 3 reactions.
The model file names no subsystems; reactions are grouped by the subsystem or pathway that their identifiers have in BiGG, VMH, KEGG or MetaCyc, so a group may be only a fragment of its pathway.

reaction | equation | compartment | EC | gene rule | PMID
ICL: Isocitrate lyase | Isocitrate => Succinate + Glyoxylate | cytosol | 4.1.3.1 | - | -
MALS: Malate synthase | Acetyl-CoA + Glyoxylate + H2O => H+ + mal-L + CoA | cytosol | 2.3.3.9 | - | -
PPC: Phosphoenolpyruvate carboxylase | CO2 + H2O + Phosphoenolpyruvate => H+ + Phosphate + Oxaloacetate | cytosol | 4.1.1.31 | - | -